adenine and adenosine salvage II in an organism or community that the file does not name
Subsystem of GCA_025147485.1 (dienerlab/2026_strain_course), a genome-scale metabolic model of an organism or community that the file does not name. It holds 4 reactions and 1 gene.

reaction | equation | compartment | EC | gene rule | PMID
AMP:diphosphate phospho-D-ribosyltransferase | PRPP + Adenine => H+ + AMP + PPi | cytosol | 2.4.2.7 | CP102263_1_1030 | -
GMP:diphosphate 5-phospho-alpha-D-ribosyltransferase | PRPP + Guanine => H+ + PPi + GMP | cytosol | 2.4.2.7 | CP102263_1_1030 | -
1-(5'-Phosphoribosyl)-5-amino-4-imidazolecarboxamide:pyrophosphate phosphoribosyltransferase | PRPP + 5-Amino-4-imidazolecarboxyamide => H+ + PPi + AICAR | cytosol | 2.4.2.7 | CP102263_1_1030 | -
adenine phosphoribosyltransferase | H+ + PPi + AICAR <=> PRPP + C04051 | cytosol | 2.4.2.7 | CP102263_1_1030 | -